m9-EX_sbt__D_e10.0-EX_arg__L_e10.0Context_Model (extrevaro/e-merlin): Cell Envelope Biosynthesis
Organism: Escherichia coli str. K-12 substr. MG1655
58 reactions and 36 genes.
The model file names no subsystems; reactions are grouped by the subsystem or pathway that their identifiers have in BiGG, VMH, KEGG or MetaCyc, so a group may be only a fragment of its pathway.

1. 3-hydroxyacyl-[acyl-carrier-protein] dehydratase (n-C10:0) (3HAD100), EC 2.3.1.-, 2.3.1.85, 2.3.1.86
   (R)-3-Hydroxydecanoyl-[acyl-carrier protein] → H2O + Trans-Dec-2-enoyl-[acyl-carrier protein]  (cytosol)
   Genes: fabZ [b0180] or fabA [b0954]

2. Trans-2-decenoyl-ACP isomerase (T2DECAI)
   Trans-Dec-2-enoyl-[acyl-carrier protein] ⇌ Cis-dec-3-enoyl-[acyl-carrier protein] (n-C10:1)  (cytosol)
   Genes: fabA [b0954]

3. 3-hydroxyacyl-[acyl-carrier-protein] dehydratase (n-C12:0) (3HAD120), EC 2.3.1.-, 2.3.1.85, 2.3.1.86
   (R)-3-Hydroxydodecanoyl-[acyl-carrier protein] → H2O + Trans-Dodec-2-enoyl-[acyl-carrier protein]  (cytosol)
   Genes: fabZ [b0180] or fabA [b0954]

4. 3-hydroxyacyl-[acyl-carrier-protein] dehydratase (n-C12:1) (3HAD121), EC 4.2.1.61
   (R)-3-hydroxy-cis-dodec-5-enoyl-[acyl-carrier protein] → H2O + Trans-3-cis-5-dodecenoyl-[acyl-carrier protein]  (cytosol)
   Genes: fabZ [b0180] or fabA [b0954]

5. 3-hydroxyacyl-[acyl-carrier-protein] dehydratase (n-C14:1) (3HAD141), EC 4.2.1.61
   (R)-3-hydroxy-cis-myristol-7-eoyl-[acyl-carrier protein] → H2O + Trans-3-cis-7-myristoleoyl-[acyl-carrier protein]  (cytosol)
   Genes: fabZ [b0180] or fabA [b0954]

6. 3-hydroxyacyl-[acyl-carrier-protein] dehydratase (n-C16:0) (3HAD160), EC 2.3.1.-, 2.3.1.85, 2.3.1.86
   R-3-hydroxypalmitoyl-[acyl-carrier protein] → H2O + Trans-Hexadec-2-enoyl-[acyl-carrier protein]  (cytosol)
   Genes: fabZ [b0180] or fabA [b0954]

7. 3-hydroxyacyl-[acyl-carrier-protein] dehydratase (n-C16:1) (3HAD161), EC 4.2.1.61
   (R)-3-hydroxy-cis-palm-9-eoyl-[acyl-carrier protein] → H2O + Trans-3-cis-9-palmitoleoyl-[acyl-carrier protein]  (cytosol)
   Genes: fabZ [b0180] or fabA [b0954]

8. 3-hydroxyacyl-[acyl-carrier-protein] dehydratase (n-C18:0) (3HAD180), EC 2.3.1.-, 4.2.1.-, 4.2.1.61
   (R)-3-Hydroxyoctadecanoyl-[acyl-carrier protein] → H2O + Trans-octadec-2-enoyl-[acyl-carrier protein]  (cytosol)
   Genes: fabZ [b0180] or fabA [b0954]

9. 3-hydroxyacyl-[acyl-carrier-protein] dehydratase (n-C18:1) (3HAD181), EC 4.2.1.61
   (R)-3-hydroxy-cis-vacc-11-enoyl-[acyl-carrier protein] → H2O + Trans-3-cis-11-vacceoyl-[acyl-carrier protein]  (cytosol)
   Genes: fabZ [b0180] or fabA [b0954]

10. 3-hydroxyacyl-[acyl-carrier-protein] dehydratase (n-C4:0) (3HAD40), EC 4.2.1.58
   (3R)-3-Hydroxyacyl-[acyl-carrier protein] → But-2-enoyl-[acyl-carrier protein] + H2O  (cytosol)
   Genes: fabZ [b0180] or fabA [b0954]

11. 3-hydroxyacyl-[acyl-carrier-protein] dehydratase (n-C6:0) (3HAD60), EC 2.3.1.-, 2.3.1.85, 2.3.1.86
   (R)-3-Hydroxyhexanoyl-[acyl-carrier protein] → H2O + Trans-Hex-2-enoyl-[acyl-carrier protein]  (cytosol)
   Genes: fabZ [b0180] or fabA [b0954]

12. 3-hydroxyacyl-[acyl-carrier-protein] dehydratase (n-C8:0) (3HAD80), EC 2.3.1.-, 2.3.1.85, 2.3.1.86
   (R)-3-Hydroxyoctanoyl-[acyl-carrier protein] → H2O + Trans-Oct-2-enoyl-[acyl-carrier protein]  (cytosol)
   Genes: fabZ [b0180] or fabA [b0954]

13. D-alanine-D-alanine ligase (reversible) (ALAALAr), EC 6.3.2.4
   2 D-Alanine + ATP C10H12N5O13P3 ⇌ ADP C10H12N5O10P2 + D-Alanyl-D-alanine + H+ + Phosphate  (cytosol)
   Genes: ddlB [b0092] or ddlA [b0381]

14. UDP-N-acetylmuramoyl-L-alanyl-D-glutamyl-meso-2,6-diaminopimeloyl-D-alanyl-D-alanine synthetase (UGMDDS), EC 6.3.2.10
   D-Alanyl-D-alanine + ATP C10H12N5O13P3 + UDP-N-acetylmuramoyl-L-alanyl-D-gamma-glutamyl-meso-2,6-diaminopimelate → ADP C10H12N5O10P2 + H+ + Phosphate + UDP-N-acetylmuramoyl-L-alanyl-D-glutamyl-meso-2,6-diaminopimeloyl-D-alanyl-D-alanine  (cytosol)
   Genes: murF [b0086]

15. Phospho-N-acetylmuramoyl-pentapeptide-transferase (meso-2,6-diaminopimelate) (PAPPT3), EC 2.7.8.13
   Undecaprenyl phosphate + UDP-N-acetylmuramoyl-L-alanyl-D-glutamyl-meso-2,6-diaminopimeloyl-D-alanyl-D-alanine → Undecaprenyl-diphospho-N-acetylmuramoyl-L-alanyl-D-glutamyl-meso-2,6-diaminopimeloyl-D-alanyl-D-alanine + UMP C9H11N2O9P  (cytosol)
   Genes: mraY [b0087]

16. UDP-N-acetylglucosamine-N-acetylmuramyl-(pentapeptide)pyrophosphoryl-undecaprenol N-acetylglucosamine transferase (UAGPT3), EC 2.4.1.227
   UDP-N-acetyl-D-glucosamine + Undecaprenyl-diphospho-N-acetylmuramoyl-L-alanyl-D-glutamyl-meso-2,6-diaminopimeloyl-D-alanyl-D-alanine → H+ + Undecaprenyl-diphospho-N-acetylmuramoyl-(N-acetylglucosamine)-L-ala-D-glu-meso-2,6-diaminopimeloyl-D-ala-D-ala + UDP C9H11N2O12P2  (cytosol)
   Genes: murG [b0090]

17. Glucosamine-1-phosphate N-acetyltransferase (G1PACT), EC 2.3.1.157, 2.3.1.4
   Acetyl-CoA + D-Glucosamine 1-phosphate → N-Acetyl-D-glucosamine 1-phosphate + CoA + H+  (cytosol)
   Genes: glmU [b3730]

18. UDP-N-acetylglucosamine diphosphorylase (UAGDP), EC 2.7.7.23
   N-Acetyl-D-glucosamine 1-phosphate + H+ + UTP C9H11N2O15P3 → Diphosphate + UDP-N-acetyl-D-glucosamine  (cytosol)
   Genes: glmU [b3730]

19. UDP-N-acetylglucosamine 1-carboxyvinyltransferase (UAGCVT), EC 2.5.1.7
   Phosphoenolpyruvate + UDP-N-acetyl-D-glucosamine → Phosphate + UDP-N-acetyl-3-O-(1-carboxyvinyl)-D-glucosamine  (cytosol)
   Genes: murA [b3189]

20. UDP-N-acetylenolpyruvoylglucosamine reductase (UAPGR), EC 1.3.1.98
   H+ + NADPH + UDP-N-acetyl-3-O-(1-carboxyvinyl)-D-glucosamine → NADP+ + UDP-N-acetylmuramate  (cytosol)
   Genes: murB [b3972]

21. UDP-N-acetylmuramoyl-L-alanine synthetase (UAMAS), EC 6.3.2.8
   L-Alanine + ATP C10H12N5O13P3 + UDP-N-acetylmuramate → ADP C10H12N5O10P2 + H+ + Phosphate + UDP-N-acetylmuramoyl-L-alanine  (cytosol)
   Genes: murC [b0091]

22. UDP-N-acetylmuramoyl-L-alanyl-D-glutamate synthetase (UAMAGS), EC 6.3.2.9
   ATP C10H12N5O13P3 + D-Glutamate + UDP-N-acetylmuramoyl-L-alanine → ADP C10H12N5O10P2 + H+ + Phosphate + UDP-N-acetylmuramoyl-L-alanyl-D-glutamate  (cytosol)
   Genes: murD [b0088]

23. UDP-N-acetylmuramoyl-L-alanyl-D-glutamyl-meso-2,6-diaminopimelate synthetase (UAAGDS), EC 6.3.2.13
   Meso-2,6-Diaminoheptanedioate + ATP C10H12N5O13P3 + UDP-N-acetylmuramoyl-L-alanyl-D-glutamate → ADP C10H12N5O10P2 + H+ + Phosphate + UDP-N-acetylmuramoyl-L-alanyl-D-gamma-glutamyl-meso-2,6-diaminopimelate  (cytosol)
   Genes: murE [b0085]

24. Fatty-acid-CoA ligase (decanoate transport via vectoral Co-A coupling) (FACOAL100t2pp)
   ATP C10H12N5O13P3 [cytosol] + CoA [cytosol] + Decanoate (n-C10:0) [periplasm] + H+ [periplasm] → AMP C10H12N5O7P [cytosol] + Decanoyl-CoA (n-C10:0CoA) [cytosol] + H+ [cytosol] + Diphosphate [cytosol]
   Genes: fadK [b1701] or fadD [b1805]

25. Fatty-acid-CoA ligase (dodecanoate transport via vectoral Co-A coupling) (FACOAL120t2pp)
   ATP C10H12N5O13P3 [cytosol] + CoA [cytosol] + Dodecanoate (n-C12:0) [periplasm] + H+ [periplasm] → AMP C10H12N5O7P [cytosol] + Dodecanoyl-CoA (n-C12:0CoA) [cytosol] + H+ [cytosol] + Diphosphate [cytosol]
   Genes: fadK [b1701] or fadD [b1805]

26. Fatty-acid-CoA thioesterase (dodecanoate) (FACOAE120), EC 3.1.2.2
   Dodecanoyl-CoA (n-C12:0CoA) + H2O → CoA + Dodecanoate (n-C12:0) + H+  (cytosol)
   Genes: tesB [b0452]

27. Acyl-[acyl-carrier-protein] synthetase  (n-C12:0) (AACPS7), EC 6.2.1.
   Acyl carrier protein + ATP C10H12N5O13P3 + Dodecanoate (n-C12:0) → AMP C10H12N5O7P + Dodecanoyl-ACP (n-C12:0ACP) + Diphosphate  (cytosol)
   Genes: acpP [b1094] and aas [b2836]

28. 3-oxoacyl-[acyl-carrier-protein] synthase (n-C14:0) (3OAS140), EC 2.3.1.86
   Dodecanoyl-ACP (n-C12:0ACP) + H+ + Malonyl-[acyl-carrier protein] → 3-Oxotetradecanoyl-[acyl-carrier protein] + Acyl carrier protein + CO2  (cytosol)
   Genes: fabF [b1095] or fabB [b2323]

29. 3-oxoacyl-[acyl-carrier-protein] reductase (n-C14:0) (3OAR140), EC 1.1.1.100, 2.3.1.-, 2.3.1.85
   3-Oxotetradecanoyl-[acyl-carrier protein] + H+ + NADPH ⇌ (R)-3-Hydroxytetradecanoyl-[acyl-carrier protein] + NADP+  (cytosol)
   Genes: fabG [b1093]

30. 3-hydroxyacyl-[acyl-carrier-protein] dehydratase (n-C14:0) (3HAD140), EC 2.3.1.-, 2.3.1.85, 2.3.1.86
   (R)-3-Hydroxytetradecanoyl-[acyl-carrier protein] → H2O + Trans-Tetradec-2-enoyl-[acyl-carrier protein]  (cytosol)
   Genes: fabZ [b0180] or fabA [b0954]

31. Acyl-[acyl-carrier-protein] synthetase (n-C14:0) (AACPS1), EC 6.2.1.20
   Acyl carrier protein + ATP C10H12N5O13P3 + Tetradecanoate (n-C14:0) → AMP C10H12N5O7P + Myristoyl-ACP (n-C14:0ACP) + Diphosphate  (cytosol)
   Genes: acpP [b1094] and aas [b2836]

32. Acyl-[acyl-carrier-protein] synthetase  (n-C16:0) (AACPS3), EC 6.2.1.20
   Acyl carrier protein + ATP C10H12N5O13P3 + Hexadecanoate (n-C16:0) → AMP C10H12N5O7P + Palmitoyl-ACP (n-C16:0ACP) + Diphosphate  (cytosol)
   Genes: acpP [b1094] and aas [b2836]

33. Acyl-[acyl-carrier-protein] synthetase  (n-C16:1) (AACPS4)
   Acyl carrier protein + ATP C10H12N5O13P3 + Hexadecenoate (n-C16:1) → AMP C10H12N5O7P + Cis-hexadec-9-enoyl-[acyl-carrier protein] (n-C16:1) + Diphosphate  (cytosol)
   Genes: acpP [b1094] and aas [b2836]

34. Acyl-[acyl-carrier-protein] synthetase  (n-C18:1) (AACPS5)
   Acyl carrier protein + ATP C10H12N5O13P3 + Octadecenoate (n-C18:1) → AMP C10H12N5O7P + Cis-octadec-11-enoyl-[acyl-carrier protein] (n-C18:1) + Diphosphate  (cytosol)
   Genes: acpP [b1094] and aas [b2836]

35. Fatty-acid-CoA ligase (tetradecanoate transport via vectoral Co-A coupling) (FACOAL140t2pp)
   ATP C10H12N5O13P3 [cytosol] + CoA [cytosol] + H+ [periplasm] + Tetradecanoate (n-C14:0) [periplasm] → AMP C10H12N5O7P [cytosol] + H+ [cytosol] + Diphosphate [cytosol] + Tetradecanoyl-CoA (n-C14:0CoA) [cytosol]
   Genes: fadK [b1701] or fadD [b1805]

36. Fatty-acid-CoA thioesterase (tetradecanoate) (FACOAE140), EC 3.1.2.2
   H2O + Tetradecanoyl-CoA (n-C14:0CoA) → CoA + H+ + Tetradecanoate (n-C14:0)  (cytosol)
   Genes: tesB [b0452]

37. Glucose-1-phosphate thymidylyltransferase (G1PTT), EC 2.7.7.24
   DTTP C10H13N2O14P3 + D-Glucose 1-phosphate + H+ → DTDPglucose + Diphosphate  (cytosol)
   Genes: rfbA [b2039] or rffH [b3789]

38. DTDPglucose 4,6-dehydratase (TDPGDH), EC 4.2.1.46
   DTDPglucose → DTDP-4-dehydro-6-deoxy-D-glucose + H2O  (cytosol)
   Genes: rfbB [b2041] or rffG [b3788]

39. DTDP-4-dehydrorhamnose 3,5-epimerase (TDPDRE), EC 5.1.3.13
   DTDP-4-dehydro-6-deoxy-D-glucose → DTDP-4-dehydro-6-deoxy-L-mannose  (cytosol)
   Genes: rfbC [b2038]

40. DTDP-4-dehydrorhamnose reductase (TDPDRR), EC 1.1.1.133
   DTDP-4-dehydro-6-deoxy-L-mannose + H+ + NADPH → DTDP-L-rhamnose + NADP+  (cytosol)
   Genes: rfbD [b2040]

41. Fatty-acid-CoA ligase (tetradecenoate transport via vectoral Co-A coupling) (FACOAL141t2pp)
   ATP C10H12N5O13P3 [cytosol] + CoA [cytosol] + H+ [periplasm] + Tetradecenoate (n-C14:1) [periplasm] → AMP C10H12N5O7P [cytosol] + H+ [cytosol] + Diphosphate [cytosol] + Tetradecenoyl-CoA (n-C14:1CoA) [cytosol]
   Genes: fadK [b1701] or fadD [b1805]

42. Fatty-acid-CoA ligase (hexadecanoate transport via vectoral Co-A coupling) (FACOAL160t2pp)
   ATP C10H12N5O13P3 [cytosol] + CoA [cytosol] + H+ [periplasm] + Hexadecanoate (n-C16:0) [periplasm] → AMP C10H12N5O7P [cytosol] + H+ [cytosol] + Palmitoyl-CoA (n-C16:0CoA) [cytosol] + Diphosphate [cytosol]
   Genes: fadK [b1701] or fadD [b1805]

43. Fatty-acid-CoA thioesterase (hexadecanoate) (FACOAE160), EC 3.1.2.2, 3.1.2.22
   H2O + Palmitoyl-CoA (n-C16:0CoA) → CoA + H+ + Hexadecanoate (n-C16:0)  (cytosol)
   Genes: tesB [b0452]

44. Fatty-acid-CoA ligase (hexadecenoate transport via vectoral Co-A coupling) (FACOAL161t2pp)
   ATP C10H12N5O13P3 [cytosol] + CoA [cytosol] + H+ [periplasm] + Hexadecenoate (n-C16:1) [periplasm] → AMP C10H12N5O7P [cytosol] + H+ [cytosol] + Hexadecenoyl-CoA (n-C16:1CoA) [cytosol] + Diphosphate [cytosol]
   Genes: fadK [b1701] or fadD [b1805]

45. Fatty-acid-CoA thioesterase (hexadecenoate) (FACOAE161)
   H2O + Hexadecenoyl-CoA (n-C16:1CoA) → CoA + H+ + Hexadecenoate (n-C16:1)  (cytosol)
   Genes: tesB [b0452]

46. Fatty-acid-CoA ligase (octadecanoate transport via vectoral Co-A coupling) (FACOAL180t2pp)
   ATP C10H12N5O13P3 [cytosol] + CoA [cytosol] + H+ [periplasm] + Octadecanoate (n-C18:0) [periplasm] → AMP C10H12N5O7P [cytosol] + H+ [cytosol] + Diphosphate [cytosol] + Stearoyl-CoA (n-C18:0CoA) [cytosol]
   Genes: fadK [b1701] or fadD [b1805]

47. Fatty-acid-CoA ligase (octadecenoate transport via vectoral Co-A coupling) (FACOAL181t2pp)
   ATP C10H12N5O13P3 [cytosol] + CoA [cytosol] + H+ [periplasm] + Octadecenoate (n-C18:1) [periplasm] → AMP C10H12N5O7P [cytosol] + H+ [cytosol] + Octadecenoyl-CoA (n-C18:1CoA) [cytosol] + Diphosphate [cytosol]
   Genes: fadK [b1701] or fadD [b1805]

48. Fatty-acid-CoA thioesterase (octadecenoate) (FACOAE181)
   H2O + Octadecenoyl-CoA (n-C18:1CoA) → CoA + H+ + Octadecenoate (n-C18:1)  (cytosol)
   Genes: tesB [b0452]

49. Fatty-acid-CoA ligase (hexanoate transport via vectoral Co-A coupling) (FACOAL60t2pp)
   ATP C10H12N5O13P3 [cytosol] + CoA [cytosol] + H+ [periplasm] + Hexanoate (n-C6:0) [periplasm] → AMP C10H12N5O7P [cytosol] + H+ [cytosol] + Hexanoyl-CoA (n-C6:0CoA) [cytosol] + Diphosphate [cytosol]
   Genes: fadK [b1701] or fadD [b1805]

50. Fatty-acid-CoA ligase (octanoate transport via vectoral Co-A coupling) (FACOAL80t2pp)
   ATP C10H12N5O13P3 [cytosol] + CoA [cytosol] + H+ [periplasm] + Octanoate (n-C8:0) [periplasm] → AMP C10H12N5O7P [cytosol] + H+ [cytosol] + Octanoyl-CoA (n-C8:0CoA) [cytosol] + Diphosphate [cytosol]
   Genes: fadK [b1701] or fadD [b1805]

51. Fatty-acid-CoA thioesterase (octanoate) (FACOAE80)
   H2O + Octanoyl-CoA (n-C8:0CoA) → CoA + H+ + Octanoate (n-C8:0)  (cytosol)
   Genes: tesB [b0452]

52. UTP-glucose-1-phosphate uridylyltransferase (irreversible) (GALUi), EC 2.7.7.64, 2.7.7.9
   D-Glucose 1-phosphate + H+ + UTP C9H11N2O15P3 → Diphosphate + UDPglucose  (cytosol)
   Genes: galU [b1236]

53. Glutamate racemase (GLUR), EC 5.1.1.3
   D-Glutamate ⇌ L-Glutamate  (cytosol)
   Genes: murI [b3967]

54. Glutamine-fructose-6-phosphate transaminase (GF6PTA), EC 2.6.1.16
   D-Fructose 6-phosphate + L-Glutamine → D-Glucosamine 6-phosphate + L-Glutamate  (cytosol)
   Genes: glmS [b3729]

55. Phosphoglucosamine mutase (PGAMT), EC 5.4.2.10
   D-Glucosamine 1-phosphate ⇌ D-Glucosamine 6-phosphate  (cytosol)
   Genes: glmM [b3176]

56. Mannose-1-phosphate guanylyltransferase (GDP) (MAN1PT2), EC 2.7.7.22
   GDP C10H12N5O11P2 + H+ + D-Mannose 1-phosphate → GDP-D-mannose + Phosphate  (cytosol)
   Genes: cpsB [b2049]

57. GDP-D-mannose dehydratase (GMAND), EC 4.2.1.47
   GDP-D-mannose → GDP-4-dehydro-6-deoxy-D-mannose + H2O  (cytosol)
   Genes: gmd [b2053]

58. Undecaprenyl-diphosphatase (UDCPDP)
   H2O + Undecaprenyl diphosphate → H+ + Phosphate + Undecaprenyl phosphate  (cytosol)
   Genes: ybjG [b0841] or pgpB [b1278] or bacA [b3057]